Biosynthesis of cofactors - Haloterrigena turkmenica (part 2 of 2)
KEGG pathway htu01240
Organism: Haloterrigena turkmenica (Prokaryotes > Archaea > Methanobacteriota > Haloterrigena)
Derived from the reference map by orthology, which does not show that the pathway is active here.

[De novo pyrimidine biosynthesis, glutamine (+ PRPP) => UMP (module M00051, partly present)]
Step 6: Orotidine 5'-phosphate => UMP. Orotidine 5'-phosphate <=> UMP + CO2 (R00965, EC 4.1.1.23). Catalysed by orotidine-5'-phosphate decarboxylase: Htur_2203.

[Menaquinone biosynthesis, chorismate (+ polyprenyl-PP) => menaquinol (module M00116, partly present)]
Step 1: Chorismate <=> Isochorismate (R01717, EC 5.4.4.2). Catalysed by menaquinone-specific isochorismate synthase: Htur_1784.
Step 2: Isochorismate => 2-Succinyl-5-enolpyruvyl-6-hydroxy-3-cyclohexene-1-carboxylate. Isochorismate + 2-Oxoglutarate <=> 2-Succinyl-5-enolpyruvyl-6-hydroxy-3-cyclohexene-1-carboxylate + CO2 (R08165, EC 2.2.1.9). Catalysed by 2-succinyl-5-enolpyruvyl-6-hydroxy-3-cyclohexene-1-carboxylate synthase: Htur_1783.
Step 3: 2-Succinyl-5-enolpyruvyl-6-hydroxy-3-cyclohexene-1-carboxylate => (1R,6R)-6-Hydroxy-2-succinylcyclohexa-2,4-diene-1-carboxylate. Reaction R08166. No gene is listed for this step.
Step 4: (1R,6R)-6-Hydroxy-2-succinylcyclohexa-2,4-diene-1-carboxylate => 2-Succinylbenzoate. Reaction R04031. No gene is listed for this step.
Step 5: 2-Succinylbenzoate => 2-Succinylbenzoyl-CoA. ATP + 2-Succinylbenzoate + CoA <=> AMP + Diphosphate + 2-Succinylbenzoyl-CoA (R04030, EC 6.2.1.26). Catalysed by o-succinylbenzoate---CoA ligase: Htur_1774.
Step 6: 2-Succinylbenzoyl-CoA => 1,4-Dihydroxy-2-naphthoyl-CoA. 2-Succinylbenzoyl-CoA <=> 1,4-Dihydroxy-2-naphthoyl-CoA + H2O (R07263, EC 4.1.3.36). Catalysed by naphthoate synthase: Htur_1780.
Step 7: 1,4-Dihydroxy-2-naphthoyl-CoA => 1,4-Dihydroxy-2-naphthoate. Reaction R07262. No gene is listed for this step.
Step 8: 1,4-Dihydroxy-2-naphthoate + all-trans-Polyprenyl diphosphate => Demethylmenaquinol. all-trans-Polyprenyl diphosphate + 1,4-Dihydroxy-2-naphthoate <=> Demethylmenaquinol + Diphosphate + CO2 (R10757, EC 2.5.1.74). Catalysed by 1,4-dihydroxy-2-naphthoate polyprenyltransferase: Htur_1776.
Step 9: Demethylmenaquinol => Menaquinol. Reaction R09736. No gene is listed for this step.

[Cobalamin biosynthesis, cobyrinate a,c-diamide => cobalamin (module M00122, partly present)]
Step 1: Cob(II)yrinate a,c diamide => Adenosyl cobyrinate a,c diamide. 2 ATP + 2 Cob(II)yrinate a,c diamide + [Reduced NADPH---hemoprotein reductase] <=> 2 Triphosphate + 2 Adenosyl cobyrinate a,c diamide + [Oxidized NADPH---hemoprotein reductase] (R12184, EC 2.5.1.17). Catalysed by cob(I)alamin adenosyltransferase: Htur_2316; cob(I)alamin adenosyltransferase: Htur_5207.
Step 2: Adenosyl cobyrinate a,c diamide => Adenosyl cobyrinate hexaamide. Adenosyl cobyrinate a,c diamide + 4 L-Glutamine + 4 ATP + 4 H2O <=> Adenosyl cobyrinate hexaamide + 4 L-Glutamate + 4 Orthophosphate + 4 ADP (R05225, EC 6.3.5.10). Catalysed by adenosylcobyric acid synthase: Htur_5212.
Step 3: Adenosyl cobyrinate hexaamide => Adenosyl cobinamide. ATP + Adenosyl cobyrinate hexaamide + (R)-1-Aminopropan-2-ol <=> ADP + Orthophosphate + Adenosyl cobinamide (R07302, EC 6.3.1.10). Catalysed by adenosylcobinamide-phosphate synthase: Htur_2833.
Step 4: Adenosyl cobinamide => Adenosyl cobinamide phosphate. Reaction R05221 or R06558. No gene is listed for this step.
  Alternative to steps 3-4: Adenosyl cobyrinate hexaamide => Adenosyl cobinamide phosphate. Adenosyl cobyrinate hexaamide + D-1-Aminopropan-2-ol O-phosphate + ATP <=> Adenosyl cobinamide phosphate + ADP + Orthophosphate (R06529, EC 6.3.1.10). Catalysed by adenosylcobinamide-phosphate synthase: Htur_2833.
Step 5: Adenosyl cobinamide phosphate => Adenosine-GDP-cobinamide. Reaction R05222. No gene is listed for this step.
Step 6: New starting compound: Dimethylbenzimidazole => N1-(5-Phospho-alpha-D-ribosyl)-5,6-dimethylbenzimidazole. Reaction R04148. No gene is listed for this step.
Step 7: N1-(5-Phospho-alpha-D-ribosyl)-5,6-dimethylbenzimidazole => alpha-Ribazole. Reaction R04594. No gene is listed for this step.
Step 8: Adenosine-GDP-cobinamide + alpha-Ribazole => Cobamide coenzyme. Cobamide coenzyme + GMP <=> Adenosine-GDP-cobinamide + alpha-Ribazole (R05223, EC 2.7.8.26). Catalysed by adenosylcobinamide-GDP ribazoletransferase: Htur_2834.

[Riboflavin biosynthesis, fungi, GTP => riboflavin/FMN/FAD (module M00911, partly present)]
Step 1: GTP => 2,5-Diamino-6-(5-phospho-D-ribosylamino)pyrimidin-4(3H)-one. Reaction R00425. No gene is listed for this step.
Step 2: 2,5-Diamino-6-(5-phospho-D-ribosylamino)pyrimidin-4(3H)-one => 2,5-Diamino-6-(5-phospho-D-ribitylamino)pyrimidin-4(3H)-one. 2,5-Diamino-6-(5-phospho-D-ribosylamino)pyrimidin-4(3H)-one + NADH + H+ <=> 2,5-Diamino-6-(5-phospho-D-ribitylamino)pyrimidin-4(3H)-one + NAD+ (R09375, EC 1.1.1.302). Catalysed by 2,5-diamino-6-(ribosylamino)-4(3H)-pyrimidinone 5'-phosphate reductase: Htur_5200. Alternatively: 2,5-Diamino-6-(5-phospho-D-ribosylamino)pyrimidin-4(3H)-one + NADPH + H+ <=> 2,5-Diamino-6-(5-phospho-D-ribitylamino)pyrimidin-4(3H)-one + NADP+ (R09376, EC 1.1.1.302). Catalysed by 2,5-diamino-6-(ribosylamino)-4(3H)-pyrimidinone 5'-phosphate reductase: Htur_5200.
Step 3: 2,5-Diamino-6-(5-phospho-D-ribitylamino)pyrimidin-4(3H)-one => 5-Amino-6-(5'-phospho-D-ribitylamino)uracil. Reaction R09377. No gene is listed for this step.
Step 4: 5-Amino-6-(5'-phospho-D-ribitylamino)uracil => 5-Amino-6-(1-D-ribitylamino)uracil. Reaction R07280. No gene is listed for this step.
Step 5: New starting compound: D-Ribulose 5-phosphate => L-3,4-Dihydroxybutan-2-one 4-phosphate. D-Ribulose 5-phosphate <=> L-3,4-Dihydroxybutan-2-one 4-phosphate + Formate (R07281, EC 4.1.99.12). Catalysed by 3,4-dihydroxy 2-butanone 4-phosphate synthase: Htur_2983, Htur_3828.
Step 6: 5-Amino-6-(1-D-ribitylamino)uracil + L-3,4-Dihydroxybutan-2-one 4-phosphate => 6,7-Dimethyl-8-(D-ribityl)lumazine. 5-Amino-6-(1-D-ribitylamino)uracil + L-3,4-Dihydroxybutan-2-one 4-phosphate <=> 6,7-Dimethyl-8-(D-ribityl)lumazine + 2 H2O + Orthophosphate (R04457, EC 2.5.1.78). Catalysed by 6,7-dimethyl-8-ribityllumazine synthase: Htur_1120.
Step 7: 6,7-Dimethyl-8-(D-ribityl)lumazine => Riboflavin. 2 6,7-Dimethyl-8-(D-ribityl)lumazine <=> Riboflavin + 5-Amino-6-(1-D-ribitylamino)uracil (R00066, EC 2.5.1.9). Catalysed by riboflavin synthase: Htur_3261.
Step 8: Riboflavin => FMN. Reaction R00549. No gene is listed for this step.
Step 9: FMN => FAD. Reaction R00161. No gene is listed for this step.

[NAD biosynthesis, aspartate => quinolinate => NAD (module M00115, partly present)]
Step 1: L-Aspartate => Iminoaspartate. L-Aspartate + Oxygen <=> Iminoaspartate + Hydrogen peroxide (R00481, EC 1.4.3.16). Catalysed by L-aspartate oxidase: Htur_0529.
Step 2: Iminoaspartate => Quinolinate. Quinolinate + 2 H2O + Orthophosphate <=> Iminoaspartate + Glycerone phosphate (R04292, EC 2.5.1.72). Catalysed by quinolinate synthase: Htur_0530.
Step 3: Quinolinate => Nicotinate D-ribonucleotide. Nicotinate D-ribonucleotide + Diphosphate + CO2 <=> Quinolinate + 5-Phospho-alpha-D-ribose 1-diphosphate (R03348, EC 2.4.2.19). Catalysed by nicotinate-nucleotide pyrophosphorylase (carboxylating): Htur_0528.
Step 4: Nicotinate D-ribonucleotide => Deamino-NAD+. Reaction R03005. No gene is listed for this step.
Step 5: Deamino-NAD+ => NAD+. ATP + Deamino-NAD+ + Ammonia <=> AMP + Diphosphate + NAD+ (R00189, EC 6.3.1.5). Catalysed by NAD+ synthase: Htur_0476, Htur_3513.

[Pantothenate biosynthesis, valine/L-aspartate => pantothenate (module M00119, partly present)]
Step 1: L-Valine <=> 3-Methyl-2-oxobutanoic acid. L-Valine + 2-Oxoglutarate <=> 3-Methyl-2-oxobutanoic acid + L-Glutamate (R01214, EC 2.6.1.42). Catalysed by branched-chain amino acid aminotransferase: Htur_1364, Htur_2686.
Step 2: 3-Methyl-2-oxobutanoic acid => 2-Dehydropantoate. Reaction R01226 (Htur_2573), as in step 1 of module M00914.
Step 3: 2-Dehydropantoate => (R)-Pantoate. Reaction R02472 (Htur_0713, Htur_3687), as in step 2 of module M00914.
Step 4: New starting compound: L-Aspartate => beta-Alanine. L-Aspartate <=> beta-Alanine + CO2 (R00489, EC 4.1.1.11). Catalysed by tyrosine decarboxylase / aspartate 1-decarboxylase: Htur_0805.
Step 5: (R)-Pantoate + beta-Alanine => Pantothenate. Reaction R02473. No gene is listed for this step.

[C1-unit interconversion, prokaryotes (module M00140, partly present)]
Step 1: Tetrahydrofolate => 5,10-Methylenetetrahydrofolate. 5,10-Methylenetetrahydrofolate + Glycine + H2O <=> Tetrahydrofolate + L-Serine (R00945, EC 2.1.2.1). Catalysed by glycine hydroxymethyltransferase: Htur_1701, Htur_4145, Htur_4749.
Step 2: 5,10-Methylenetetrahydrofolate <=> 5,10-Methenyltetrahydrofolate. 5,10-Methylenetetrahydrofolate + NADP+ <=> 5,10-Methenyltetrahydrofolate + NADPH (R01220, EC 1.5.1.5). Catalysed by methylenetetrahydrofolate dehydrogenase (NADP+) / methenyltetrahydrofolate cyclohydrolase: Htur_1699, Htur_4705.
Step 3: 5,10-Methenyltetrahydrofolate <=> 10-Formyltetrahydrofolate. 5,10-Methenyltetrahydrofolate + H2O <=> 10-Formyltetrahydrofolate + H+ (R01655, EC 3.5.4.9). Catalysed by methylenetetrahydrofolate dehydrogenase (NADP+) / methenyltetrahydrofolate cyclohydrolase: Htur_1699, Htur_4705.
Step 4: 10-Formyltetrahydrofolate => Tetrahydrofolate. Reaction R00943. No gene is listed for this step.

[Lipoic acid biosynthesis, plants and bacteria, octanoyl-ACP => dihydrolipoyl-E2/H (module M00881, partly present)]
Step 1: Octanoyl-[acp] => [Lipoyl-carrier protein E2]-N6-octanoyl-L-lysine. Reaction R12427. No gene is listed for this step.
Step 2: [Lipoyl-carrier protein E2]-N6-octanoyl-L-lysine => Enzyme N6-(dihydrolipoyl)lysine. [Lipoyl-carrier protein E2]-N6-octanoyl-L-lysine + [Fe-S] cluster scaffold protein carrying a [4Fe-4S]2+ cluster + 2 S-Adenosyl-L-methionine + 2 Reduced [2Fe-2S] ferredoxin + 8 H+ <=> Enzyme N6-(dihydrolipoyl)lysine + [Fe-S] cluster scaffold protein + 2 Hydrogen sulfide + 4 Fe2+ + 2 L-Methionine + 2 5'-Deoxyadenosine + 2 Oxidized [2Fe-2S] ferredoxin (R12423, EC 2.8.1.8). Catalysed by lipoyl synthase: Htur_3599, Htur_4149.
Step 3: From the substrate of step 1: Octanoyl-[acp] => [Glycine cleavage system H]-N6-octanoyl-L-lysine. Reaction R12428. No gene is listed for this step.
Step 4: [Glycine cleavage system H]-N6-octanoyl-L-lysine => Dihydrolipoylprotein. [Glycine cleavage system H]-N6-octanoyl-L-lysine + [Fe-S] cluster scaffold protein carrying a [4Fe-4S]2+ cluster + 2 S-Adenosyl-L-methionine + 2 Reduced [2Fe-2S] ferredoxin + 8 H+ <=> Dihydrolipoylprotein + [Fe-S] cluster scaffold protein + 2 Hydrogen sulfide + 4 Fe2+ + 2 L-Methionine + 2 5'-Deoxyadenosine + 2 Oxidized [2Fe-2S] ferredoxin (R12424, EC 2.8.1.8). Catalysed by lipoyl synthase: Htur_3599, Htur_4149.

[Further reactions]
  Malonyl-[acp] methyl ester => 3-Ketoglutaryl-[acp] methyl ester. Malonyl-[acp] methyl ester + Malonyl-[acyl-carrier protein] <=> 3-Ketoglutaryl-[acp] methyl ester + CO2 + Acyl-carrier protein (R10115, EC 2.3.1.179). Catalysed by 3-oxoacyl-[acyl-carrier-protein] synthase II: Htur_4136.
  3-Ketoglutaryl-[acp] methyl ester => 3-Hydroxyglutaryl-[acp] methyl ester. 3-Ketoglutaryl-[acp] methyl ester + NADPH + H+ <=> 3-Hydroxyglutaryl-[acp] methyl ester + NADP+ (R10116, EC 1.1.1.100). Catalysed by 3-oxoacyl-[acyl-carrier protein] reductase: Htur_0997, Htur_1522, Htur_2339, Htur_2454, Htur_2744, Htur_3072, Htur_3260, Htur_4127, Htur_4446.
  Glutaryl-[acp] methyl ester => 3-Ketopimeloyl-[acp] methyl ester. Glutaryl-[acp] methyl ester + Malonyl-[acyl-carrier protein] <=> 3-Ketopimeloyl-[acp] methyl ester + CO2 + Acyl-carrier protein (R10119, EC 2.3.1.179). Catalysed by 3-oxoacyl-[acyl-carrier-protein] synthase II: Htur_4136.
  3-Ketopimeloyl-[acp] methyl ester => 3-Hydroxypimeloyl-[acp] methyl ester. 3-Ketopimeloyl-[acp] methyl ester + NADPH + H+ <=> 3-Hydroxypimeloyl-[acp] methyl ester + NADP+ (R10120, EC 1.1.1.100). Catalysed by 3-oxoacyl-[acyl-carrier protein] reductase: Htur_0997, Htur_1522, Htur_2339, Htur_2454, Htur_2744, Htur_3072, Htur_3260, Htur_4127, Htur_4446.
  Adenylyl-[sulfur-carrier protein] => Thiocarboxy-[sulfur-carrier protein]. [Enzyme]-S-sulfanylcysteine + Adenylyl-[sulfur-carrier protein] + Reduced acceptor <=> AMP + Thiocarboxy-[sulfur-carrier protein] + [Enzyme]-cysteine + Acceptor (R07461, EC 2.8.1.4). Catalysed by tRNA uracil 4-sulfurtransferase: Htur_1671.
  6-(Hydroxymethyl)-7,8-dihydropterin => Dihydropteroate. 6-(Hydroxymethyl)-7,8-dihydropterin + 4-Aminobenzoate <=> Dihydropteroate + H2O (R03066, EC 2.5.1.15). Catalysed by dihydropteroate synthase: Htur_1844.
  6-Hydroxymethyl-7,8-dihydropterin diphosphate => Dihydropteroate. 6-Hydroxymethyl-7,8-dihydropterin diphosphate + 4-Aminobenzoate <=> Diphosphate + Dihydropteroate (R03067, EC 2.5.1.15). Catalysed by dihydropteroate synthase: Htur_1844.
  Dihydrofolate <=> Tetrahydrofolate. Tetrahydrofolate + NAD+ <=> Dihydrofolate + NADH + H+ (R00936, EC 1.5.1.3). Catalysed by dihydrofolate reductase: Htur_1681.
  Dihydrofolate <=> Tetrahydrofolate. Tetrahydrofolate + NADP+ <=> Dihydrofolate + NADPH + H+ (R00939, EC 1.5.1.3). Catalysed by dihydrofolate reductase: Htur_1681.
  UDP-glucose => UDP-glucuronate. UDP-glucose + H2O + 2 NAD+ <=> UDP-glucuronate + 2 NADH + 2 H+ (R00286, EC 1.1.1.22). Catalysed by UDPglucose 6-dehydrogenase: Htur_2781.
  beta-D-Glucuronoside => D-Glucuronate. H2O + beta-D-Glucuronoside <=> D-Glucuronate + Alcohol (R01478, EC 3.2.1.31). Catalysed by beta-glucuronidase: Htur_4208.
  7,8-Diaminononanoate => Dethiobiotin. ATP + 7,8-Diaminononanoate + CO2 <=> ADP + Orthophosphate + Dethiobiotin (R03182, EC 6.3.3.3). Catalysed by dethiobiotin synthetase: Htur_1911.
  L-Tyrosine => Tyramine. L-Tyrosine <=> Tyramine + CO2 (R00736, EC 4.1.1.25). Catalysed by tyrosine decarboxylase / aspartate 1-decarboxylase: Htur_0805.
  3-Aminopropanal => beta-Alanine. 3-Aminopropanal + NAD+ + H2O <=> beta-Alanine + NADH + H+ (R00904, EC 1.2.1.3). Catalysed by aldehyde dehydrogenase (NAD+): Htur_0356, Htur_0498, Htur_0525, Htur_1200, Htur_3822, Htur_4012, Htur_4061, Htur_4196, Htur_4733, Htur_4763.
  Dihydrolipoylprotein => Enzyme N6-(dihydrolipoyl)lysine. Dihydrolipoylprotein + Lipoyl-carrier protein E2 <=> Glycine cleavage system H + Enzyme N6-(dihydrolipoyl)lysine (R12432, EC 2.3.1.204). Catalysed by lipoyl-[GcvH]:protein N-lipoyltransferase: Htur_0393.
  D-Ribose 5-phosphate + D-Glyceraldehyde 3-phosphate + L-Glutamine => Pyridoxal phosphate. D-Ribose 5-phosphate + D-Glyceraldehyde 3-phosphate + L-Glutamine <=> Pyridoxal phosphate + L-Glutamate + 3 H2O + Orthophosphate (R10089, EC 4.3.3.6). Catalysed by pyridoxal 5'-phosphate synthase pdxS subunit: Htur_3313, Htur_4060, Htur_4872; pyridoxal 5'-phosphate synthase pdxT subunit: Htur_3543.
  7,8-Dihydroneopterin 3'-triphosphate => 7,8-Dihydroneopterin. 7,8-Dihydroneopterin 3'-triphosphate + 3 H2O <=> 7,8-Dihydroneopterin + 3 Orthophosphate (R04620, EC 3.1.3.1). Catalysed by alkaline phosphatase D: Htur_1051.
  Heme => Heme O. Heme + H2O + trans,trans-Farnesyl diphosphate <=> Heme O + Diphosphate (R07411, EC 2.5.1.141). Catalysed by heme o synthase: Htur_1181.
  Heme O => Heme A. Heme O + H2O + 2 Acceptor <=> Heme A + 2 Reduced acceptor (R07412, EC 1.17.99.9). Catalysed by heme a synthase: Htur_2093.
  7,8-Dihydroneopterin 3'-triphosphate => 6-Pyruvoyltetrahydropterin. 7,8-Dihydroneopterin 3'-triphosphate <=> 6-Pyruvoyltetrahydropterin + Triphosphate (R04286, EC 4.2.3.12). Catalysed by 6-pyruvoyltetrahydropterin/6-carboxytetrahydropterin synthase: Htur_1391.
  4-Methyl-5-(2-phosphooxyethyl)thiazole + 4-Amino-5-hydroxymethyl-2-methylpyrimidine diphosphate => Thiamin monophosphate. 4-Amino-5-hydroxymethyl-2-methylpyrimidine diphosphate + 4-Methyl-5-(2-phosphooxyethyl)thiazole <=> Diphosphate + Thiamin monophosphate (R03223, EC 2.5.1.3). Catalysed by thiamine-phosphate pyrophosphorylase: Htur_0246; hydroxymethylpyrimidine kinase / phosphomethylpyrimidine kinase / thiamine-phosphate diphosphorylase: Htur_3232.
  NAD+ => NADP+. ATP + NAD+ <=> ADP + NADP+ (R00104, EC 2.7.1.23). Catalysed by NAD+ kinase: Htur_0484, Htur_1092.
  Dihydrofolate <=> Folate. Dihydrofolate + NAD+ <=> Folate + NADH + H+ (R02235, EC 1.5.1.3). Catalysed by dihydrofolate reductase: Htur_1681.
  Folate => Tetrahydrofolate. Tetrahydrofolate + 2 NAD+ <=> Folate + 2 NADH + 2 H+ (R00937, EC 1.5.1.3). Catalysed by dihydrofolate reductase: Htur_1681.
  Folate => Tetrahydrofolate. Tetrahydrofolate + 2 NADP+ <=> Folate + 2 NADPH + 2 H+ (R00940, EC 1.5.1.3). Catalysed by dihydrofolate reductase: Htur_1681.
  Dihydrofolate <=> Folate. Dihydrofolate + NADP+ <=> Folate + NADPH + H+ (R02236, EC 1.5.1.3). Catalysed by dihydrofolate reductase: Htur_1681.
  Thiamine => 5-(2-Hydroxyethyl)-4-methylthiazole + 4-Amino-5-hydroxymethyl-2-methylpyrimidine. Thiamine + H2O <=> 4-Amino-5-hydroxymethyl-2-methylpyrimidine + 5-(2-Hydroxyethyl)-4-methylthiazole + H+ (R02133, EC 3.5.99.2). Catalysed by thiaminase (transcriptional activator TenA): Htur_2707.
  4-Amino-5-hydroxymethyl-2-methylpyrimidine => 4-Amino-2-methyl-5-(phosphooxymethyl)pyrimidine. ATP + 4-Amino-5-hydroxymethyl-2-methylpyrimidine <=> ADP + 4-Amino-2-methyl-5-(phosphooxymethyl)pyrimidine (R03471, EC 2.7.1.49). Catalysed by hydroxymethylpyrimidine kinase / phosphomethylpyrimidine kinase / thiamine-phosphate diphosphorylase: Htur_3232.
  5-(2-Hydroxyethyl)-4-methylthiazole => 4-Methyl-5-(2-phosphooxyethyl)thiazole. ATP + 5-(2-Hydroxyethyl)-4-methylthiazole <=> ADP + 4-Methyl-5-(2-phosphooxyethyl)thiazole (R04448, EC 2.7.1.50). Catalysed by hydroxyethylthiazole kinase: Htur_0247.
  Enzyme N6-(dihydrolipoyl)lysine <=> Enzyme N6-(lipoyl)lysine. Enzyme N6-(dihydrolipoyl)lysine + NAD+ <=> Enzyme N6-(lipoyl)lysine + NADH + H+ (R07618, EC 1.8.1.4). Catalysed by dihydrolipoyl dehydrogenase: Htur_3594, Htur_4147.
  L-Methionine => S-Adenosyl-L-methionine. Orthophosphate + Diphosphate + S-Adenosyl-L-methionine <=> ATP + L-Methionine + H2O (R00177, EC 2.5.1.6). Catalysed by S-adenosylmethionine synthetase: Htur_1669.
  Nicotinate => Nicotinate D-ribonucleotide. Nicotinate D-ribonucleotide + Diphosphate + ADP + Orthophosphate <=> Nicotinate + 5-Phospho-alpha-D-ribose 1-diphosphate + ATP + H2O + H+ (R01724, EC 6.3.4.21). Catalysed by nicotinate phosphoribosyltransferase: Htur_0402.
  Cob(I)alamin => Cobamide coenzyme. ATP + Cob(I)alamin <=> Triphosphate + Cobamide coenzyme (R01492, EC 2.5.1.17). Catalysed by cob(I)alamin adenosyltransferase: Htur_2316; cob(I)alamin adenosyltransferase: Htur_5207.
  Octanoic acid => [Lipoyl-carrier protein E2]-N6-octanoyl-L-lysine. ATP + Octanoic acid + Lipoyl-carrier protein E2 <=> [Lipoyl-carrier protein E2]-N6-octanoyl-L-lysine + AMP + Diphosphate (R12429, EC 6.3.1.20). Catalysed by lipoate---protein ligase: Htur_2805, Htur_3802.
  7,8-Dihydrobiopterin => Tetrahydrobiopterin. Tetrahydrobiopterin + NADP+ <=> 7,8-Dihydrobiopterin + NADPH + H+ (R11765, EC 1.5.1.3). Catalysed by dihydrofolate reductase: Htur_1681.

[Modules complete in this genome]
  Adenine ribonucleotide biosynthesis, IMP => ADP,ATP (M00049)
  Pyrimidine ribonucleotide biosynthesis, UMP => UDP/UTP,CDP/CTP (M00052)
  F420 biosynthesis, archaea (M00378)
  Heme biosynthesis, archaea, siroheme => heme (M00847)
  Molybdenum cofactor biosynthesis, GTP => molybdenum cofactor (M00880)
  Coenzyme A biosynthesis, archaea, 2-oxoisovalerate => 4-phosphopantoate => CoA (M00914)
  Pyridoxal phosphate biosynthesis, R5P + glyceraldehyde-3P + glutamine => pyridoxal-P (M00916)
  Biotin biosynthesis, BioU pathway, pimeloyl-ACP/CoA => biotin (M00950)
  Thiamine biosynthesis, archaea, AIR (+ NAD+) => TMP/TPP (M00896)
